pyrimidine deoxyribonucleosides degradation in an organism or community that the file does not name
Subsystem of GCA_000742135.1 (dienerlab/2026_strain_course), a genome-scale metabolic model of an organism or community that the file does not name. It holds 13 reactions and 5 genes.

- Phosphate + Thymidine <-> Thymine + deoxyribose-1-phosphate in the cytosol. thymidine:phosphate deoxy-alpha-D-ribosyltransferase (EC 2.4.2.2, 2.4.2.4), encoded by KN046818_1_439.
- Phosphate + Deoxyguanosine <-> Guanine + deoxyribose-1-phosphate in the cytosol. Deoxyguanosine:orthophosphate ribosyltransferase (EC 2.4.2.2, 2.4.2.4), encoded by KN046818_1_3645 or KN046818_1_439 or KN046818_1_441.
- Phosphate + Deoxyuridine <-> Uracil + deoxyribose-1-phosphate in the cytosol. deoxyuridine:orthophosphate 2-deoxy-D-ribosyltransferase (EC 2.4.2.2, 2.4.2.4), encoded by KN046818_1_3645 or KN046818_1_439 or KN046818_1_441.
- Phosphate + Uridine <-> Uracil + Ribose 1-phosphate in the cytosol. Uridine:phosphate alpha-D-ribosyltransferase (EC 2.4.2.2, 2.4.2.4), encoded by KN046818_1_439 or KN046818_1_4809.
- Phosphate + Cytidine <-> Cytosine + Ribose 1-phosphate in the cytosol. Cytidine:orthophosphate alpha-D-ribosyltransferase (EC 2.4.2.2, 2.4.2.4), encoded by KN046818_1_439 or KN046818_1_4809.
- Ribose 1-phosphate + 5-FU <-> Phosphate + 5-Fluorouridine in the cytosol. 5-fluorouridine:phosphate alpha-D-ribosyltransferase (EC 2.4.2.3, 2.4.2.2), encoded by KN046818_1_439 or KN046818_1_4809.
- Phosphate + Deoxyinosine <-> HYXN + deoxyribose-1-phosphate in the cytosol. Deoxyinosine:orthophosphate ribosyltransferase (EC 2.4.2.2, 2.4.2.4), encoded by KN046818_1_3645 or KN046818_1_439 or KN046818_1_441.
- deoxyribose-1-phosphate + 5-FU <-> Phosphate + Floxuridine in the cytosol. 5-fluorodeoxyuridine:phosphate deoxy-alpha-D-ribosyltransferase (EC 2.4.2.2, 2.4.2.4), encoded by KN046818_1_439.
- H2O + H+ + Cytidine -> NH3 + Uridine in the cytosol. Cytidine aminohydrolase (EC 3.5.4.5), encoded by KN046818_1_4014.
- Phosphate + N-D-Ribosylpyrimidine -> H+ + Ribose 1-phosphate + Pyrimidine in the cytosol. Pyrimidine-nucleoside:orthophosphate alpha-D-ribosyltransferase (EC 2.4.2.2, 2.4.2.4), encoded by KN046818_1_439 or KN046818_1_4809.
- H2O + H+ + Deoxycytidine -> NH3 + Deoxyuridine in the cytosol. Deoxycytidine aminohydrolase (EC 3.5.4.5), encoded by KN046818_1_4014.
- H2O + H+ + 5'-Deoxy-5-fluorocytidine -> NH3 + Doxifluridine in the cytosol. 5'-deoxy-5-fluorocytidine aminohydrolase (EC 3.5.4.5), encoded by KN046818_1_4014.
- Phosphate + Doxifluridine <-> 5-FU + 5-Deoxyribose-1-phosphate in the cytosol. 5'-deoxy-5-fluorouridine:phosphate deoxy-alpha-D-ribosyltransferase (EC 2.4.2.2, 2.4.2.4), encoded by KN046818_1_439.